Cardiolipin Biosynthesis CL(14:0/21:0/i-21:0/i-22:0) (SMP0276869)

Organism: Mus musculus
Category: Metabolite Pathway / Metabolic
Propagated by homology from SMP0202475

Summary:
Cardiolipin (CL) is an important component of the inner mitochondrial membrane where it constitutes about 20% of the total lipid composition. It is essential for the optimal function of numerous enzymes that are involved in mitochondrial energy metabolism (Wikipedia). Cardiolipin biosynthesis occurs mainly in the mitochondria, but there also exists an alternative synthesis route for CDP-diacylglycerol that takes place in the endoplasmic reticulum. This second route may supplement this pathway. All membrane-localized enzymes are coloured dark green in the image. First, dihydroxyacetone phosphate (or glycerone phosphate) from glycolysis is used by the cytosolic enzyme glycerol-3-phosphate dehydrogenase [NAD(+)] to synthesize sn-glycerol 3-phosphate. Second, the mitochondrial outer membrane enzyme glycerol-3-phosphate acyltransferase esterifies an acyl-group to the sn-1 position of sn-glycerol 3-phosphate to form 1-acyl-sn-glycerol 3-phosphate (lysophosphatidic acid or LPA). Third, the enzyme 1-acyl-sn-glycerol-3-phosphate acyltransferase converts LPA into phosphatidic acid (PA or 1,2-diacyl-sn-glycerol 3-phosphate) by esterifying an acyl-group to the sn-2 position of the glycerol backbone. PA is then transferred to the inner mitochondrial membrane to continue cardiolipin synthesis. Fourth, magnesium-dependent phosphatidate cytidylyltransferase catalyzes the conversion of PA into CDP-diacylglycerol. Fifth, CDP-diacylglycerol--glycerol-3-phosphate 3-phosphatidyltransferase synthesizes phosphatidylglycerophosphate (PGP). Sixth, phosphatidylglycerophosphatase and protein-tyrosine phosphatase dephosphorylates PGP to form phosphatidylglycerol (PG). Last, cardiolipin synthase catalyzes the synthesis of cardiolipin by transferring a phosphatidyl group from a second CDP-diacylglycerol to PG. It requires a divalent metal cation cofactor.

References:
PMID 3027100, PMID 3755721, PMID 3015943, PMID 1721057, PMID 16682971, PMID 16141072